One subsystem of Path2Models BMID000000142152, a genome-scale metabolic model of Helicobacter pylori (strain F30): 5 reactions and 4 genes.
The model assigns no subsystems; reactions are grouped by the KEGG pathway of their KEGG reaction, so a group may be only a fragment of its pathway. Arrows are two-way because the pipeline did not curate directions.

reaction | equation | compartment | EC | gene rule | PMID
alpha-D-Glucose 1-phosphate 1,6-phosphomutase | alpha-D-glucose 6-phosphate(2-) <-> alpha-D-glucose 1-phosphate(2-) | intracellular | 5.4.2.10, 5.4.2.2, 5.4.2.5, 5.4.2.6, 5.4.2.8 | HPF30_0122 | -
UTP:alpha-D-glucose-1-phosphate uridylyltransferase | H(+) + diphosphate(3-) + UDP-D-glucose(2-) <-> H(+) + UTP (3-) + alpha-D-glucose 1-phosphate(2-) | intracellular | 2.7.7.9 | HPF30_0682 | -
ATP:alpha-D-glucose 6-phosphotransferase | H(+) + alpha-D-glucose 6-phosphate(2-) + ADP <-> ATP + alpha-D-glucose | intracellular | 2.7.1.1, 2.7.1.2 | HPF30_0286 | -
alpha-D-Glucose 6-phosphate phosphohydrolase | H2O + alpha-D-glucose 6-phosphate(2-) <-> phosphate + alpha-D-glucose | intracellular | 3.1.3.9 | HPF30_0286 | -
UDP-glucose 4-epimerase | UDP-D-glucose(2-) <-> UDP-alpha-D-galactose | intracellular | 5.1.3.2 | HPF30_0294 | -

Genes: HPF30_0122, HPF30_0286, HPF30_0682, HPF30_0294

Subsystem: Galactose metabolism